One subsystem of CAG-269_sp904419495 (ParkinsonLab/Chicken_microbiome), a genome-scale metabolic model of an organism or community that the file does not name: 3 reactions and 2 genes.

reaction | equation | compartment | EC | gene rule | PMID
IMP 1,2-hydrolase (decyclizing) | H2O + IMP ⇌ FAICAR | cytosol | 3.5.4.10 | k141_147_2123_3673 | -
10-Formyltetrahydrofolate:5'-phosphoribosyl-5-amino-4-imidazolecarboxamide formyltransferase | 10-Formyltetrahydrofolate + AICAR ⇌ Tetrahydrofolate + FAICAR | cytosol | 2.1.2.3 | k141_147_2123_3673 | -
NCAIR synthetase and NCAIR mutase | ATP + H2CO3 + AIR → Phosphate + H+ + ADP + 5'-Phosphoribosyl-4-carboxy-5-aminoimidazole | cytosol | - | k141_647_8717_7983 | -

Genes: k141_147_2123_3673, k141_647_8717_7983

Subsystem: IMPSYN-HIGH-HCO3